SRR9206489.asm1 (Gibbons-Lab/2021_microbiome_course_data), a genome-scale metabolic model of an organism or community that the file does not name: subsystems with one or two reactions
The model file names no subsystems; reactions are grouped by the subsystem or pathway that their identifiers have in BiGG, VMH, KEGG or MetaCyc, so a group may be only a fragment of its pathway.

Alternate Carbon
- H+ + L-Lactaldehyde + Nicotinamide adenine dinucleotide phosphate - reduced <-> 1,3-Propanediol + Nicotinamide adenine dinucleotide phosphate in the cytosol. 1,3-propanediol dehydrogenase, encoded by k141_14_50.

Pantothenate and CoA biosynthesis
- 2-Dehydropantoate <-> 3-Methyl-2-oxobutanoate + Formaldehyde in the cytosol. 2-dehydropantoate formaldehyde-lyase (3-methyl-2-oxobutanoate-forming) (EC 2.1.2.11, 4.1.2.12), encoded by k141_53_109.
- Beta-Alanine + ATP + (R)-Pantoate -> AMP + H+ + (R)-Pantothenate + Diphosphate in the cytosol. Pantoate---beta-alanine ligase (EC 6.3.2.1), encoded by k141_86_152.

Ubiquinone and other terpenoid-quinone biosynthesis
- 2-Oxoglutarate + H+ + Isochorismate <-> 2-Succinyl-6-hydroxy-2,4-cyclohexadiene-1-carboxylate + CO2 + Pyruvate in the cytosol. 2 succinyl 6 hydroxy 2 4 cyclohexadiene 1 carboxylate synthase (EC 2.2.1.9, 2.5.1.64, 4.1.1.71, 4.1.3.-, 4.2.99.20), encoded by k141_118_21.
- All-trans-Heptaprenyl diphosphate + Isopentenyl diphosphate -> All-trans-Octaprenyl diphosphate + Diphosphate in the cytosol. R05611, encoded by k141_30_6.

Benzoate degradation
- Coenzyme A + 3-Oxoadipyl-CoA -> Acetyl-CoA + Succinyl-CoA in the cytosol. 3-oxoadipyl-CoA thiolase (EC 2.3.1.16, 2.3.1.174), no gene assigned.
- 4-Carboxymuconolactone + H+ -> 5-Oxo-4,5-dihydrofuran-2-acetate + CO2 in the cytosol. 4 carboxymuconolactone decarboxylase (EC 4.1.1.44), encoded by k141_57_117.

Alternate Carbon, Butanediol Metabolism
- R Acetoin + Coenzyme A + Nicotinamide adenine dinucleotide -> Acetaldehyde + Acetyl-CoA + H+ + Nicotinamide adenine dinucleotide - reduced in the cytosol. Acetoin dehydrogenase, encoded by k141_22_30 and k141_93_72.

aminophosphonate metabolism
- 2-Aminoethylphosphonate + Pyruvate -> Phosphonoacetaldehyde + L-Alanine + H+ in the cytosol. 2 aminoethylphosphonate pyruvate transaminase (EC 2.6.1.37), encoded by k141_17_6.
- Phosphonoacetaldehyde + H2O -> Acetaldehyde + Phosphate in the cytosol. Phosphonoacetaldehyde hydrolase (EC 3.11.1.1), encoded by k141_48_24.

Coenzymes and prosthetic groups
- 5-amino-1-(5-phospho-D-ribosyl)imidazole + H2O -> 4-Amino-5-hydroxymethyl-2-methylpyrimidine + Glycolaldehyde + 0.5 O2 + Phosphate in the cytosol. 4 amino 5 hydroxymethyl 2 methylpyrimidine synthetase, encoded by k141_53_160.
- Dethiobiotin + 2 Sulfur -> Biotin + Hydrogen sulfide in the cytosol. Biotin synthase (EC 2.8.1.6), encoded by k141_57_68.

Amino acid metabolism: Cysteine and Methionine metabolism
- O Acetyl L homoserine + Hydrogen sulfide -> Acetate + L-Homocysteine + H+ in the cytosol. O-aceytlhomoserine thiol lyase, encoded by k141_38_3.

Purine metabolism (De novo)
- 5-amino-1-(5-phospho-D-ribosyl)imidazole + ATP + CO2 + H2O -> 5-amino-1-(5-phospho-D-ribosyl)imidazole-4-carboxylate + ADP + 2 H+ + Phosphate in the cytosol. Phosphoribosylaminoimidazole carboxylase  ATP dependent, encoded by k141_26_3.
- ATP + Glycine + 5-Phospho-beta-D-ribosylamine <-> ADP + N1-(5-Phospho-D-ribosyl)glycinamide + H+ + Phosphate in the cytosol. Phosphoribosylamine---glycine ligase (EC 6.3.4.13), encoded by k141_30_15.

IMP Biosynthesis
- 5-amino-1-(5-phospho-D-ribosyl)imidazole + CO2 <-> 5-amino-1-(5-phospho-D-ribosyl)imidazole-4-carboxylate + H+ in the cytosol. Phosphoribosylaminoimidazole carboxylase (EC 4.1.1.21), encoded by k141_26_3 or (k141_26_3 and k141_53_103).

Glycerolipid metabolism
- D-Glyceraldehyde + H+ + Nicotinamide adenine dinucleotide phosphate - reduced <-> Glycerol + Nicotinamide adenine dinucleotide phosphate in the cytosol. Alcohol dehydrogenase  glycerol  NADP (EC 1.1.1.2, 1.1.1.21, 1.1.1.372, 1.1.1.72), encoded by k141_57_128 or k141_7_89.

beta-Alanine metabolism
- L-Carnosine + H2O -> Beta-Alanine + L-Histidine in the cytosol. Nalpha-(beta-alanyl)-L-histidine hydrolase IR, encoded by k141_15_41 or k141_90_12.
- Beta-Alanine + Pyruvate <-> L-Alanine + Malonate semialdehyde in the cytosol. B alanine pyruvate aminotransferase (EC 2.6.1.18), encoded by k141_57_68.

Alanine, aspartate and glutamate metabolism
- L-Aspartate + H+ -> L-Alanine + CO2 in the cytosol. Aspartate 4-decarboxylase (EC 4.1.1.12), encoded by k141_53_73.

Cell Envelope Biosynthesis, Cellulose Metabolism
- Cellobiose + H2O -> 2 D-Glucose in the periplasm. Beta glucosidase  periplasmic, encoded by k141_67_131.

ROS Detoxification
- 2 Hydrogen peroxide -> 2 H2O + O2 in the cytosol. Catalase (EC 1.11.1.21, 1.11.1.6), encoded by k141_103_11.
- 2 H+ + 2 Superoxide anion -> Hydrogen peroxide + O2 in the cytosol. Superoxide dismutase (EC 1.15.1.1), encoded by k141_53_155.

Other function
- Choline + Flavin adenine dinucleotide oxidized -> Betaine aldehyde + Flavin adenine dinucleotide reduced in the cytosol. Choline dehydrogenase  FAD dependent (EC 1.1.99.1), encoded by k141_7_89.

Alternate Carbon and Nitrogen source, D Amino acids Metabolism
- Flavin adenine dinucleotide oxidized + H2O + D-Methionine -> 2-keto-4-methylthiobutyrate + Flavin adenine dinucleotide reduced + Ammonium in the cytosol. D Amino acid dehydrogenase  D met, no gene assigned.

Pyrimidine Biosynthesis
- Nicotinamide adenine dinucleotide - reduced + Orotate + H+ -> (S)-Dihydroorotate + Nicotinamide adenine dinucleotide in the cytosol. Dihydoorotic acid dehydrogenase (EC 1.3.1.14), encoded by k141_54_124.

Alternate Carbon, Ascorbate and Aldarate Metabolism
- 2,5-diketo-D-gluconate + H+ + Nicotinamide adenine dinucleotide phosphate - reduced -> 2-Dehydro-D-gluconate + Nicotinamide adenine dinucleotide phosphate in the cytosol. 2 5 diketo D gluconate reductase, encoded by k141_57_128.

Pyrimidine catabolism
- 5,6-dihydrouracil + Nicotinamide adenine dinucleotide phosphate <-> H+ + Nicotinamide adenine dinucleotide phosphate - reduced + Uracil in the cytosol. Dihydrouracil dehydrogenase (NADP) (EC 1.3.1.2), encoded by k141_54_124 or (k141_54_124 and k141_86_150).

Methionine Salvage
- 2,3-diketo-5-methylthio-1-phosphopentane + H2O -> 1,2-Dihydroxy-5-(methylthio)pent-1-en-3-one + Phosphate in the cytosol. Enolase-phosphatase E1 (EC 3.1.3.77), no gene assigned.

Methane metabolism
- Formate + Nicotinamide adenine dinucleotide -> CO2 + Nicotinamide adenine dinucleotide - reduced in the cytosol. Formate dehydrogenase (EC 1.2.1.2), encoded by k141_72_139 or k141_74_124.

Phosphate and sulfur
- Flavin mononucleotide reduced C17H21N4O9P + O2 + Taurine -> Aminoacetaldehyde C2H5NO + FMN C17H19N4O9P + H2O + H+ + Sulfite in the cytosol. FMN dependent monooxygenase  taurine, no gene assigned.

Photosynthesis
- 2 Reduced ferredoxin + H+ + Nicotinamide adenine dinucleotide phosphate <-> 2 Oxidized ferredoxin + Nicotinamide adenine dinucleotide phosphate - reduced in the cytosol. Ferredoxin---NADP+ reductase (EC 1.18.1.2), encoded by k141_14_31.
- H+ + Nicotinamide adenine dinucleotide phosphate - reduced + 0.5 O2 -> H2O + Nicotinamide adenine dinucleotide phosphate in the cytosol. Mehler reaction (EC 1.6.3.2), encoded by k141_123_75.

Cholesterol metabolism
- Farnesyl diphosphate + Isopentenyl diphosphate -> Geranylgeranyl diphosphate + Diphosphate in the cytosol. Farnesyltranstransferase (EC 2.5.1.29), encoded by k141_103_225 or k141_115_26 or k141_30_6.

Lysine degradation
- Glutaryl-CoA mitochondria <-> Crotonoyl-CoA + CO2 + H+ in the cytosol. GCDH, no gene assigned.

Glucan Metabolism
- Beta-1,3/1,4-glucan (Barley, n=4, Glc beta1->3,4 Glc) + 3 H2O -> 4 D-Glucose in the cytosol. Glucan hydrolysis by beta-1,4- and beta-1,3 glucosidase, encoded by k141_121_115 or k141_72_169 or k141_84_66.
- Beta-1,3/1,4-glucan (Barley, n=6, Glc beta1->3,4 Glc) + 5 H2O -> 6 D-Glucose in the cytosol. Glucan hydrolysis by beta-1,4- and beta-1,3 glucosidase, encoded by k141_121_115 or k141_72_169 or k141_84_66.

Photorespiration/Glyoxylate Degredation
- Glyoxylate + H+ + Nicotinamide adenine dinucleotide - reduced + Ammonium -> Glycine + H2O + Nicotinamide adenine dinucleotide in the cytosol. Gylcine dehydrogenase (deamidating), encoded by k141_100_43.

Calvin cycle/Pentose phosphate pathway
- (R)-S-Lactoylglutathione <-> Reduced glutathione + Methylglyoxal in the cytosol. Glyoxalase I; Ni-dependent (EC 4.4.1.5), encoded by k141_100_69.

Glutathione metabolism
- 2 Reduced glutathione + Hydrogen peroxide -> Oxidized glutathione + 2 H2O in the cytosol. Glutathione peridoxase (EC 1.11.1.9), encoded by k141_47_137 or k141_84_53.

Hydrogen production
- H+ + Nicotinamide adenine dinucleotide phosphate - reduced <-> Hydrogen + Nicotinamide adenine dinucleotide phosphate in the cytosol. Bidirectional [NiFe] Hydrogenase (EC 1.12.1.3, 1.12.1.5), encoded by k141_72_139 and k141_72_141.

Nitrite metabolism
- 2 H+ + Hydroxylamine + Nicotinamide adenine dinucleotide - reduced <-> H2O + Nicotinamide adenine dinucleotide + Ammonium in the cytosol. Hydroxylamine reductase (EC 1.7.1.10, 1.7.99.1), encoded by k141_53_120.
- Nitrate + Reduced thioredoxin -> H2O + Nitrite + Oxidized thioredoxin in the cytosol. NTRARz, encoded by k141_84_53.

Teichoic acid biosynthesis
- All trans Hexaprenyl diphosphate + Isopentenyl diphosphate -> All-trans-Heptaprenyl diphosphate + Diphosphate in the cytosol. Trans-hexaprenyltranstransferase (EC 2.5.1.-), encoded by k141_30_6.

Tyrosine metabolism
- 2-Hydroxyhepta-2-4-dienedioate <-> 2-Oxohept-3-ene-1,7-dioate in the cytosol. 2-hydroxyhepta-2,4-diene-1,7-dioate isomerase, encoded by k141_47_51.
- 2-Oxohept-3-ene-1,7-dioate + H2O -> 2,4-Dihydroxyhept-2-enedioate in the cytosol. 2-oxo-hept-3-ene-1,7-dioate hydratase (EC 4.2.1.-), no gene assigned.

Sulfite metabolism
- Mercaptopyruvate + Sulfite -> Pyruvate + Thiosulfate in the cytosol. 3-Mercaptopyruvate:Cyanide Sulfurtransferase, no gene assigned.

Aromatic Compounds Degradation, Toluene Pathway
- 4-Hydroxy-2-oxohexanoic acid -> Propanal + Pyruvate in the cytosol. 4-hydroxy-2-oxopentanoate aldolase(p-xylene) (EC 4.1.2.n4, 4.1.3.39, 4.1.3.43), no gene assigned.

Citrate cycle (TCA cycle)
- Isocitrate + Nicotinamide adenine dinucleotide <-> 2-Oxoglutarate + CO2 + Nicotinamide adenine dinucleotide - reduced in the cytosol. Isocitrate dehydrogenase (NAD) (EC 1.1.1.286, 1.1.1.41), encoded by k141_103_237.

Fatty acid elongation
- Acetyl-CoA + 20 H+ + 7 Malonyl CoA + 14 Nicotinamide adenine dinucleotide phosphate - reduced -> 7 CO2 + 8 Coenzyme A + 6 H2O + Hexadecanoate (n-C16:0) + 14 Nicotinamide adenine dinucleotide phosphate in the cytosol. B-ketoacyl synthetase (palmitate, n-C16:0) (EC 2.3.1.41, 2.3.1.85), encoded by (k141_121_61 and k141_47_3) or (k141_121_61 and k141_54_441 and k141_7_93) or (k141_105_133 and k141_121_61 and k141_47_3 and k141_54_441 and k141_7_93).

Channel-type facilitator
- H+ [extracellular space] + Potassium [cytosol] -> H+ [cytosol] + Potassium [extracellular space]. Potassium transport out via proton antiport, encoded by k141_123_6.
- Zinc [extracellular space] -> Zinc [cytosol]. Cation Diffusion Facilitator (Cdf) Tcdb:2.A.4.2.3, encoded by k141_121_2 or k141_21_19 or k141_7_38.

L-alpha-aminoadipic acid (L-AAA) biosynthesis
- 2-Oxoglutarate + L-Lysine <-> L 2 Aminoadipate 6 semialdehyde + L-Glutamate in the cytosol. R00457, no gene assigned.

Laminarine Metabolism
- H2O + Laminaribiose -> 2 D-Glucose in the cytosol. Laminaribiase, encoded by k141_121_115 or k141_72_169.

Membrane Metabolism
- ATP + (R)-3-Hydroxybutanoate + 2 L-Lysine + 2 Nicotinamide adenine dinucleotide phosphate + 3.5 O2 + Octanoyl-CoA (n-C8:0CoA) + Salicylate + L-Serine -> ADP + Carboxymycobactin T (R=8 carbon, final carbon is carboxyl group) + CO2 + Coenzyme A + 5 H2O + 2 H+ + 2 Nicotinamide adenine dinucleotide phosphate - reduced + Phosphate in the cytosol. MCBTS3, encoded by k141_54_441.

Cofactor and Prosthetic Group Biosynthesis, Terpenoid backbone biosynthesis
- 2-C-methyl-D-erythritol 4-phosphate + CTP + H+ -> 4-(cytidine 5'-diphospho)-2-C-methyl-D-erythritol + Diphosphate in the cytosol. 2-C-methyl-D-erythritol 4-phosphate cytidylyltransferase, encoded by k141_47_89.

Cell Wall/Membrane/Envelope Metabolism
- H2O + 1D-myo-Inositol 1-phosphate -> Myo-Inositol + Phosphate in the cytosol. Myo-inositol 1-phosphatase, encoded by k141_75_13.
- Phosphoenolpyruvate + UDP-N-acetyl-D-glucosamine -> Phosphate + UDP-N-acetyl-3-O-(1-carboxyvinyl)-D-glucosamine in the cytosol. UDP-N-acetylglucosamine 1-carboxyvinyltransferase, encoded by k141_103_46.

Cofactor biosynthesis: Folate biosynthesis
- 2 H+ + 5,10-Methylenetetrahydrofolate + Nicotinamide adenine dinucleotide phosphate - reduced -> 5-Methyltetrahydrofolate + Nicotinamide adenine dinucleotide phosphate in the cytosol. 5, 10 methylenetetrahydrofolate reductase NADPH (EC 1.5.1.20), encoded by k141_72_85 or k141_99_4.

Respiratory chain
- 3 H+ [cytosol] + Menaquinone 6 [cytosol] + Nicotinamide adenine dinucleotide phosphate - reduced [cytosol] -> 2 H+ [extracellular space] + Menaquinol 6 [cytosol] + Nicotinamide adenine dinucleotide phosphate [cytosol]. NDH 1, encoded by k141_123_10 and k141_123_12 and k141_123_13 and k141_123_4 and k141_123_6 and k141_72_140.

Other
- H+ + Ammonia <-> Ammonium in the cytosol. Ammomnium proton dissociation, spontaneous (no gene).

Biomass and maintenance functions
- ATP + H2O -> ADP + H+ + Phosphate in the cytosol. Nucleoside-triphosphatase (ATP) (EC 3.6.1.15, 3.6.1.3, 3.6.1.5, 3.6.1.8, 3.6.3.1, 3.6.3.10, 3.6.3.11, 3.6.3.12, 3.6.3.14, 3.6.3.15, 3.6.3.16, 3.6.3.17, 3.6.3.18, 3.6.3.19, 3.6.3.2, 3.6.3.20, 3.6.3.21, 3.6.3.22, 3.6.3.23, 3.6.3.24, 3.6.3.25, 3.6.3.26, 3.6.3.27, 3.6.3.28, 3.6.3.29, 3.6.3.3, 3.6.3.30, 3.6.3.31, 3.6.3.32, 3.6.3.33, 3.6.3.34, 3.6.3.35, 3.6.3.36, 3.6.3.37, 3.6.3.38, 3.6.3.39, 3.6.3.4, 3.6.3.40, 3.6.3.41, 3.6.3.42, 3.6.3.43, 3.6.3.44, 3.6.3.46, 3.6.3.47, 3.6.3.48, 3.6.3.49, 3.6.3.5, 3.6.3.50, 3.6.3.51, 3.6.3.52, 3.6.3.53, 3.6.3.54, 3.6.3.6, 3.6.3.7, 3.6.3.8, 3.6.3.9, 3.6.4.1, 3.6.4.10, 3.6.4.11, 3.6.4.12, 3.6.4.13, 3.6.4.2, 3.6.4.3, 3.6.4.4, 3.6.4.5, 3.6.4.6, 3.6.4.7, 3.6.4.8, 3.6.4.9), encoded by k141_105_56 or k141_38_89.
- ATP + H2O -> ADP + H+ + Phosphate in the cytosol. ATP maintenance requirement (EC 3.6.1.15, 3.6.1.3, 3.6.1.5), no gene assigned.

Aromatic Acid Breakdown
- 5-Carboxy-2-oxohept-3-enedioate + H+ -> 2-Hydroxyhepta-2-4-dienedioate + CO2 in the cytosol. OPET decarboxylase, encoded by k141_47_51.

Gluconeogenesis
- H+ + Lipoamide + Pyruvate -> S-Acetyldihydrolipoamide + CO2 in the cytosol. Pyruvate dehydrogenase (lipoamide) (EC 1.2.4.1), encoded by k141_22_29.
- S-Acetyldihydrolipoamide + Coenzyme A <-> Acetyl-CoA + Dihydrolipoamide in the cytosol. Pyruvate dehydrogenase (dihydrolipoamide) reversible (EC 2.3.1.12, 2.3.1.168), encoded by k141_22_29.

Phenylalanine metabolism
- H2O + O2 + Phenethylamine -> Hydrogen peroxide + Ammonium + Phenylacetaldehyde in the cytosol. Phenethylamine oxidase (EC 1.4.3.21, 1.4.3.22, 1.4.3.4, 1.4.3.6), no gene assigned.

Aromatic Compounds Degradation, Phenylacetyl CoA Catabolom
- H2O + Phenethylamine + Pyrroloquinoline-quinone -> Ammonium + Phenylacetaldehyde + Reduced pyrroloquinoline-quinone in the periplasm. Phenethylamine pqq  oxidoreductase  deaminating, no gene assigned.

Inorganic polyphosphates metabolism
- 47 GDP + Polyphosphate 50 -> 47 GTP + Inorganic triphosphate in the cytosol. Polyphosphate utilization  GDP dependent, encoded by k141_50_5.
- 47 ATP + Inorganic triphosphate <-> 47 ADP + Polyphosphate 50 in the cytosol. Polyphosphate kinase  PolyP synthesis, encoded by k141_50_5.

CoA Biosynthesis
- D-4'-Phosphopantothenate + ATP + L-Cysteine -> N-((R)-4-Phosphopantothenoyl)-L-cysteine + AMP + H+ + Diphosphate in the cytosol. 4'-Phosphopantothenate:L-cysteine ligase (EC 6.3.2.5), encoded by k141_57_149.

Translation
- Alpha-D-Ribose 5-phosphate + Uracil -> H2O + Pseudouridine 5 phosphate in the cytosol. Pseudouridylate synthase, encoded by k141_115_40.

Vitamin B6 metabolism
- O2 + Pyridoxine -> Hydrogen peroxide + Pyridoxal in the cytosol. Pyridoxine oxidase (EC 1.1.3.12, 1.4.3.5), encoded by k141_100_66.

Pyridoxine Metabolism
- 2 Hydrogen peroxide + Pyridoxamine -> 2 H2O + Ammonium + 0.5 O2 + Pyridoxal in the cytosol. Pyridoxal oxidase (EC 1.4.3.5), encoded by k141_100_66.

Raffinose Metabolism
- H2O + Raffinose -> D-Fructose + Melibiose in the cytosol. Raffinose hydrolyzing enzyme (EC 3.2.1.26), encoded by k141_13_5 or k141_65_5.

Glycogen and sucrose metabolism
- D-Fructose 6-phosphate + UDPglucose -> H+ + Sucrose 6-phosphate + UDP in the cytosol. Sucrose phosphate synthase (EC 2.4.1.14), encoded by k141_74_94.

FUM transport
- Fumarate [extracellular space] + Succinate [cytosol] <-> Fumarate [cytosol] + Succinate [extracellular space]. Succinate:fumarate antiporter, encoded by k141_76_7.

Thiamin Biosynthesis
- L-Cysteine + 1-deoxy-D-xylulose + L-Tyrosine -> 4-Hydroxy-benzyl alcohol + 4-Methyl-5-(2-hydroxyethyl)-thiazole + CO2 + H2O + 2 H+ + Ammonium + Pyruvate in the cytosol. THZSN, encoded by k141_53_162.

Tryptophan metabolism
- 2-Oxoglutarate + L-Tryptophan <-> L-Glutamate + Indolepyruvate in the cytosol. Tryptophan transaminase (EC 2.6.1.27), encoded by k141_121_43 or k141_47_101 or k141_53_73 or k141_57_33 or k141_60_11.

Aminosugar metabolism
- H2O + UDP-N-acetyl-D-glucosamine <-> N-Acetyl-D-mannosamine + H+ + UDP in the cytosol. UDP-N-acetyl-D-glucosamine 2-epimerase (Hydrolysis) (EC 3.2.1.183, 5.1.3.14, 5.1.3.7), encoded by k141_103_104 or k141_23_6 or k141_74_172 or k141_74_70 or k141_87_21.
- UDP-N-acetyl-D-glucosamine <-> UDP-N-acetyl-D-galactosamine in the cytosol. UDP-N-acetylglucosamine 4-epimerase (EC 5.1.3.2, 5.1.3.7), encoded by k141_74_172 or k141_82_66.